One subsystem of Human (HanhanXioyoge/ECOMAP), a genome-scale metabolic model of Homo sapiens: 4642 reactions and 648 genes (part 7 of 20).
The model file names no subsystems; reactions are grouped by the subsystem or pathway that their identifiers have in BiGG, VMH, KEGG or MetaCyc, so a group may be only a fragment of its pathway.

- citrulline [extracellular] + valine [cytosol] → citrulline [cytosol] + valine [extracellular]. MAR05983, encoded by SLC7A9 and SLC7A6 and SLC3A1.
- citrulline [cytosol] + Na+ [extracellular] + valine [extracellular] → citrulline [extracellular] + Na+ [cytosol] + valine [cytosol]. MAR05891, encoded by SLC7A6.
- citrulline [extracellular] + threonine [cytosol] → citrulline [cytosol] + threonine [extracellular]. MAR05984, encoded by SLC7A9 and SLC7A6 and SLC3A1.
- citrulline [cytosol] + Na+ [extracellular] + threonine [extracellular] → citrulline [extracellular] + Na+ [cytosol] + threonine [cytosol]. MAR05896, encoded by SLC7A6.
- citrulline [extracellular] + homoserine [cytosol] → citrulline [cytosol] + homoserine [extracellular]. MAR05985, encoded by SLC7A9 and SLC7A6 and SLC3A1.
- citrulline [cytosol] + homoserine [extracellular] + Na+ [extracellular] → citrulline [extracellular] + homoserine [cytosol] + Na+ [cytosol]. MAR05901, encoded by SLC7A6.
- citrulline [extracellular] + isoleucine [cytosol] → citrulline [cytosol] + isoleucine [extracellular]. MAR05986, encoded by SLC7A9 and SLC7A6 and SLC3A1.
- citrulline [cytosol] + isoleucine [extracellular] + Na+ [extracellular] → citrulline [extracellular] + isoleucine [cytosol] + Na+ [cytosol]. MAR05906, encoded by SLC7A6.
- citrulline [cytosol] + ornithine [extracellular] ⇌ citrulline [extracellular] + ornithine [cytosol]. Amino Acid-Polyamine-Organocation (Apc) Tcdb:2.A.3.8.15, encoded by SLC7A9.
- lysine [cytosol] + ornithine [extracellular] ⇌ lysine [extracellular] + ornithine [cytosol]. MAR05579, encoded by SLC7A6 or SLC7A5.
- lysine [extracellular] → lysine [cytosol]. MAR05071, encoded by SLC7A2 or SLC38A4 or SLC7A1 or SLC7A3.
- glycine [extracellular] + lysine [cytosol] + Na+ [extracellular] → glycine [cytosol] + lysine [extracellular] + Na+ [cytosol]. MAR05827, encoded by SLC7A6.
- glutamine [cytosol] + glycine [extracellular] ⇌ glutamine [extracellular] + glycine [cytosol]. MAR05459, encoded by SLC7A5.
- glutamine [cytosol] ⇌ glutamine [extracellular]. MAR05078, encoded by (SLC7A8 and SLC3A2) or SLC7A2 or SLC7A5 or SLC36A1 or SLC7A1 or SLC43A1 or SLC7A7 or SLC7A3 or SLC43A2.
- glutamine [extracellular] + Na+ [extracellular] → glutamine [cytosol] + Na+ [cytosol]. MAR05308, encoded by SLC6A15 or SLC1A5 or SLC38A1 or SLC38A2 or SLC38A4 or SLC6A19 or SLC6A14.
- glutamine [cytosol] + serine [extracellular] ⇌ glutamine [extracellular] + serine [cytosol]. MAR05487, encoded by SLC7A5 or SLC7A10 or SLC3A2.
- glutamine [extracellular] + H+ [cytosol] + 2 Na+ [extracellular] → glutamine [cytosol] + H+ [extracellular] + 2 Na+ [cytosol]. MAR05310, encoded by SLC38A5 or SLC38A3.
- glutamine [cytosol] + methionine [extracellular] ⇌ glutamine [extracellular] + methionine [cytosol]. MAR05488, encoded by SLC7A5.
- glutamine [cytosol] + tryptophan [extracellular] ⇌ glutamine [extracellular] + tryptophan [cytosol]. MAR05489, encoded by SLC7A5.
- glutamine [cytosol] + phenylalanine [extracellular] ⇌ glutamine [extracellular] + phenylalanine [cytosol]. MAR05490, encoded by SLC7A5.
- glutamine [cytosol] + tyrosine [extracellular] ⇌ glutamine [extracellular] + tyrosine [cytosol]. MAR05491, encoded by SLC7A5.
- cysteine [cytosol] + glutamine [extracellular] ⇌ cysteine [extracellular] + glutamine [cytosol]. MAR05492, encoded by (SLC7A10 and SLC3A2) or (SLC7A5 and SLC3A2).
- cysteine [extracellular] → cysteine [cytosol]. MAR05084, encoded by (SLC7A8 and SLC3A2) or SLC7A2 or SLC7A5 or SLC36A1 or SLC7A10 or SLC7A1 or SLC43A1 or SLC7A7 or SLC7A3 or SLC43A2.
- cysteine [cytosol] + glycine [extracellular] ⇌ cysteine [extracellular] + glycine [cytosol]. MAR05465, encoded by (SLC7A8 and SLC3A2) or SLC7A5.
- cysteine [cytosol] + serine [extracellular] ⇌ cysteine [extracellular] + serine [cytosol]. MAR05504, encoded by SLC7A5.
- cysteine [cytosol] + methionine [extracellular] ⇌ cysteine [extracellular] + methionine [cytosol]. MAR05515, encoded by SLC7A5.
- cysteine [cytosol] + tryptophan [extracellular] ⇌ cysteine [extracellular] + tryptophan [cytosol]. MAR05525, encoded by SLC7A5.
- cysteine [cytosol] + phenylalanine [extracellular] ⇌ cysteine [extracellular] + phenylalanine [cytosol]. MAR05534, encoded by SLC7A5 or ABCA1.
- cysteine [cytosol] + tyrosine [extracellular] ⇌ cysteine [extracellular] + tyrosine [cytosol]. MAR05542, encoded by SLC7A5.
- cysteine [extracellular] + leucine [cytosol] → cysteine [cytosol] + leucine [extracellular]. MAR05550, encoded by SLC7A9 and SLC3A1.
- cysteine [cytosol] + proline [extracellular] ⇌ cysteine [extracellular] + proline [cytosol]. MAR05551, encoded by SLC7A5.
- cysteine [cytosol] + valine [extracellular] ⇌ cysteine [extracellular] + valine [cytosol]. MAR05553, encoded by SLC7A5.
- cysteine [cytosol] + threonine [extracellular] ⇌ cysteine [extracellular] + threonine [cytosol]. MAR05554, encoded by SLC7A5.
- cysteine [cytosol] + homoserine [extracellular] ⇌ cysteine [extracellular] + homoserine [cytosol]. MAR05555, encoded by SLC7A5.
- cysteine [cytosol] + isoleucine [extracellular] ⇌ cysteine [extracellular] + isoleucine [cytosol]. MAR05556, encoded by SLC7A5.
- cysteine [extracellular] + glycine [cytosol] + Na+ [extracellular] → cysteine [cytosol] + glycine [extracellular] + Na+ [cytosol]. MAR05707, encoded by SLC7A6.
- cysteine [cytosol] + glycine [extracellular] + Na+ [extracellular] → cysteine [extracellular] + glycine [cytosol] + Na+ [cytosol]. MAR05594, encoded by SLC7A6 or SLC7A5.
- cysteine [extracellular] + glutamine [cytosol] + Na+ [extracellular] → cysteine [cytosol] + glutamine [extracellular] + Na+ [cytosol]. MAR05709, encoded by SLC7A6 or SLC1A5 or SLC1A4.
- cysteine [cytosol] + glutamine [extracellular] + Na+ [extracellular] → cysteine [extracellular] + glutamine [cytosol] + Na+ [cytosol]. MAR05624, encoded by SLC7A6 or SLC1A5.
- cysteine [extracellular] + Na+ [extracellular] + serine [cytosol] → cysteine [cytosol] + Na+ [cytosol] + serine [extracellular]. MAR05710, encoded by SLC7A6 or SLC1A5 or SLC1A4.
- cysteine [cytosol] + Na+ [extracellular] + serine [extracellular] → cysteine [extracellular] + Na+ [cytosol] + serine [cytosol]. MAR05639, encoded by SLC7A6 or SLC1A5 or SLC1A4.
- cysteine [extracellular] + methionine [cytosol] + Na+ [extracellular] → cysteine [cytosol] + methionine [extracellular] + Na+ [cytosol]. MAR05711, encoded by SLC7A6.
- cysteine [cytosol] + methionine [extracellular] + Na+ [extracellular] → cysteine [extracellular] + methionine [cytosol] + Na+ [cytosol]. MAR05654, encoded by SLC7A6 or SLC7A5.
- cysteine [extracellular] + Na+ [extracellular] + tryptophan [cytosol] → cysteine [cytosol] + Na+ [cytosol] + tryptophan [extracellular]. MAR05712, encoded by SLC7A6.
- cysteine [cytosol] + Na+ [extracellular] + tryptophan [extracellular] → cysteine [extracellular] + Na+ [cytosol] + tryptophan [cytosol]. MAR05669, encoded by SLC7A6 or SLC7A5.
- cysteine [extracellular] + Na+ [extracellular] + phenylalanine [cytosol] → cysteine [cytosol] + Na+ [cytosol] + phenylalanine [extracellular]. MAR05713, encoded by SLC7A6.
- cysteine [cytosol] + Na+ [extracellular] + phenylalanine [extracellular] → cysteine [extracellular] + Na+ [cytosol] + phenylalanine [cytosol]. MAR05684, encoded by SLC7A6.
- cysteine [extracellular] + Na+ [extracellular] + tyrosine [cytosol] → cysteine [cytosol] + Na+ [cytosol] + tyrosine [extracellular]. MAR05714, encoded by SLC7A6.
- cysteine [cytosol] + Na+ [extracellular] + tyrosine [extracellular] → cysteine [extracellular] + Na+ [cytosol] + tyrosine [cytosol]. MAR05699, encoded by SLC7A6.
- cysteine [extracellular] + leucine [cytosol] + Na+ [extracellular] → cysteine [cytosol] + leucine [extracellular] + Na+ [cytosol]. MAR05715, encoded by SLC7A6.
- cysteine [cytosol] + leucine [extracellular] + Na+ [extracellular] → cysteine [extracellular] + leucine [cytosol] + Na+ [cytosol]. MAR05730, encoded by SLC7A6.
- cysteine [extracellular] + Na+ [extracellular] + proline [cytosol] → cysteine [cytosol] + Na+ [cytosol] + proline [extracellular]. MAR05716, encoded by SLC7A6.
- cysteine [cytosol] + Na+ [extracellular] + proline [extracellular] → cysteine [extracellular] + Na+ [cytosol] + proline [cytosol]. MAR05745, encoded by SLC7A6.
- cysteine [extracellular] + Na+ [extracellular] + valine [cytosol] → cysteine [cytosol] + Na+ [cytosol] + valine [extracellular]. MAR05718, encoded by SLC7A6.
- cysteine [cytosol] + Na+ [extracellular] + valine [extracellular] → cysteine [extracellular] + Na+ [cytosol] + valine [cytosol]. MAR05775, encoded by SLC7A6.
- cysteine [extracellular] + Na+ [extracellular] + threonine [cytosol] → cysteine [cytosol] + Na+ [cytosol] + threonine [extracellular]. MAR05719, encoded by SLC7A6 or SLC1A5 or SLC1A4 or SLC7A11.
- cysteine [cytosol] + Na+ [extracellular] + threonine [extracellular] → cysteine [extracellular] + Na+ [cytosol] + threonine [cytosol]. MAR05790, encoded by SLC7A6 or SLC1A5 or SLC1A4.
- cysteine [extracellular] + homoserine [cytosol] + Na+ [extracellular] → cysteine [cytosol] + homoserine [extracellular] + Na+ [cytosol]. MAR05720, encoded by SLC7A6.
- cysteine [cytosol] + homoserine [extracellular] + Na+ [extracellular] → cysteine [extracellular] + homoserine [cytosol] + Na+ [cytosol]. MAR05805, encoded by SLC7A6.
- cysteine [extracellular] + isoleucine [cytosol] + Na+ [extracellular] → cysteine [cytosol] + isoleucine [extracellular] + Na+ [cytosol]. MAR05721, encoded by SLC7A6.
- cysteine [cytosol] + isoleucine [extracellular] + Na+ [extracellular] → cysteine [extracellular] + isoleucine [cytosol] + Na+ [cytosol]. MAR05820, encoded by SLC7A6.
- cysteine [extracellular] + lysine [cytosol] + Na+ [extracellular] → cysteine [cytosol] + lysine [extracellular] + Na+ [cytosol]. MAR05867, encoded by SLC7A6.
- cysteine [cytosol] + lysine [extracellular] → cysteine [extracellular] + lysine [cytosol]. MAR05915, encoded by SLC7A9 and SLC7A6 and SLC3A1.
- cysteine [extracellular] + Na+ [extracellular] + ornithine [cytosol] → cysteine [cytosol] + Na+ [cytosol] + ornithine [extracellular]. MAR05869, encoded by SLC7A6.
- cysteine [cytosol] + ornithine [extracellular] → cysteine [extracellular] + ornithine [cytosol]. MAR05947, encoded by SLC7A9 and SLC7A6 and SLC3A1.
- cysteine [extracellular] + histidine [cytosol] + Na+ [extracellular] → cysteine [cytosol] + histidine [extracellular] + Na+ [cytosol]. MAR05870, encoded by SLC7A6.
- cysteine [cytosol] + histidine [extracellular] → cysteine [extracellular] + histidine [cytosol]. MAR05963, encoded by SLC7A9 and SLC7A6 and SLC3A1.
- cysteine [extracellular] + Na+ [extracellular] → cysteine [cytosol] + Na+ [cytosol]. MAR06377, encoded by SLC6A15 or SLC1A5 or SLC1A4 or SLC38A4 or SLC6A19 or SLC6A14.
- cysteine [cytosol] → cysteine [mitochondria]. MAR05121, no gene assigned.
- cysteine [extracellular] + H+ [cytosol] + Na+ [extracellular] ⇌ cysteine [cytosol] + H+ [extracellular] + Na+ [cytosol]. Transport of L-Cysteine with Symport of Sodium And Antiport of Proton by Snat5 Transporter, encoded by SLC38A5.
- chloride [extracellular] + cysteine [extracellular] + 2 Na+ [extracellular] → chloride [cytosol] + cysteine [cytosol] + 2 Na+ [cytosol]. MAR09599, encoded by SLC6A9 or SLC6A14.
- chloride [extracellular] + cysteine [extracellular] + Na+ [extracellular] → chloride [cytosol] + cysteine [cytosol] + Na+ [cytosol]. Cysteine Transport by B0At3, encoded by CLTRN and SLC6A18.
- glycine [extracellular] + histidine [cytosol] + Na+ [extracellular] → glycine [cytosol] + histidine [extracellular] + Na+ [cytosol]. MAR05830, encoded by SLC7A6.
- glycine [cytosol] + serine [extracellular] ⇌ glycine [extracellular] + serine [cytosol]. MAR05460, encoded by SLC7A5 or SLC7A10 or SLC3A2.
- glycine [extracellular] + Na+ [extracellular] → glycine [cytosol] + Na+ [cytosol]. MAR05320, encoded by SLC38A1 or SLC38A2 or SLC38A4 or SLC6A19 or SLC6A14.
- glycine [cytosol] + methionine [extracellular] ⇌ glycine [extracellular] + methionine [cytosol]. MAR05461, encoded by SLC7A5.
- glycine [cytosol] + tryptophan [extracellular] ⇌ glycine [extracellular] + tryptophan [cytosol]. MAR05462, encoded by SLC7A5.
- glycine [cytosol] + phenylalanine [extracellular] ⇌ glycine [extracellular] + phenylalanine [cytosol]. MAR05463, encoded by SLC7A5.
- glycine [cytosol] + tyrosine [extracellular] ⇌ glycine [extracellular] + tyrosine [cytosol]. MAR05464, encoded by SLC7A5.
- glycine [cytosol] + leucine [extracellular] ⇌ glycine [extracellular] + leucine [cytosol]. MAR05466, encoded by SLC7A5.
- glycine [cytosol] + valine [extracellular] ⇌ glycine [extracellular] + valine [cytosol]. MAR05469, encoded by SLC7A5.
- glycine [cytosol] + threonine [extracellular] ⇌ glycine [extracellular] + threonine [cytosol]. MAR05470, encoded by SLC7A5 or SLC7A10 or SLC3A2.
- glycine [cytosol] + homoserine [extracellular] ⇌ glycine [extracellular] + homoserine [cytosol]. MAR05471, encoded by SLC7A5.
- glycine [cytosol] + isoleucine [extracellular] ⇌ glycine [extracellular] + isoleucine [cytosol]. MAR05472, encoded by SLC7A5.
- glutamine [cytosol] + glycine [extracellular] + Na+ [extracellular] → glutamine [extracellular] + glycine [cytosol] + Na+ [cytosol]. MAR05588, encoded by SLC7A6 or SLC7A5.
- glutamine [cytosol] + leucine [extracellular] ⇌ glutamine [extracellular] + leucine [cytosol]. MAR05493, encoded by SLC7A5.
- glutamine [cytosol] + proline [extracellular] ⇌ glutamine [extracellular] + proline [cytosol]. MAR05494, encoded by SLC7A5.
- glutamine [cytosol] + valine [extracellular] ⇌ glutamine [extracellular] + valine [cytosol]. MAR05496, encoded by SLC7A5.
- glutamine [cytosol] + threonine [extracellular] ⇌ glutamine [extracellular] + threonine [cytosol]. MAR05497, encoded by SLC7A5 or SLC7A10 or SLC3A2.
- glutamine [cytosol] + homoserine [extracellular] ⇌ glutamine [extracellular] + homoserine [cytosol]. MAR05498, encoded by SLC7A5.
- glutamine [cytosol] + isoleucine [extracellular] ⇌ glutamine [extracellular] + isoleucine [cytosol]. MAR05499, encoded by SLC7A5.
- glutamine [extracellular] + glycine [cytosol] + Na+ [extracellular] → glutamine [cytosol] + glycine [extracellular] + Na+ [cytosol]. MAR05617, encoded by SLC7A6 or SLC7A5.
- glutamine [cytosol] + Na+ [extracellular] + serine [extracellular] → glutamine [extracellular] + Na+ [cytosol] + serine [cytosol]. MAR05634, encoded by SLC7A6 or SLC1A5.
- glutamine [extracellular] + Na+ [extracellular] + serine [cytosol] → glutamine [cytosol] + Na+ [cytosol] + serine [extracellular]. MAR05619, encoded by SLC7A6 or SLC1A5.
- glutamine [cytosol] + methionine [extracellular] + Na+ [extracellular] → glutamine [extracellular] + methionine [cytosol] + Na+ [cytosol]. MAR05649, encoded by SLC7A6 or SLC7A5.
- glutamine [extracellular] + methionine [cytosol] + Na+ [extracellular] → glutamine [cytosol] + methionine [extracellular] + Na+ [cytosol]. MAR05620, encoded by SLC7A6 or SLC7A5.
- glutamine [cytosol] + Na+ [extracellular] + tryptophan [extracellular] → glutamine [extracellular] + Na+ [cytosol] + tryptophan [cytosol]. MAR05664, encoded by SLC7A6 or SLC7A5.
- glutamine [extracellular] + Na+ [extracellular] + tryptophan [cytosol] → glutamine [cytosol] + Na+ [cytosol] + tryptophan [extracellular]. MAR05621, encoded by SLC7A6 or SLC7A5.
- glutamine [cytosol] + Na+ [extracellular] + phenylalanine [extracellular] → glutamine [extracellular] + Na+ [cytosol] + phenylalanine [cytosol]. MAR05679, encoded by SLC7A6.
- glutamine [extracellular] + Na+ [extracellular] + phenylalanine [cytosol] → glutamine [cytosol] + Na+ [cytosol] + phenylalanine [extracellular]. MAR05622, encoded by SLC7A6 or SLC7A5.
- glutamine [cytosol] + Na+ [extracellular] + tyrosine [extracellular] → glutamine [extracellular] + Na+ [cytosol] + tyrosine [cytosol]. MAR05694, encoded by SLC7A6.
- glutamine [extracellular] + Na+ [extracellular] + tyrosine [cytosol] → glutamine [cytosol] + Na+ [cytosol] + tyrosine [extracellular]. MAR05623, encoded by SLC7A6 or SLC7A5.
- glutamine [cytosol] + leucine [extracellular] + Na+ [extracellular] → glutamine [extracellular] + leucine [cytosol] + Na+ [cytosol]. MAR05724, encoded by SLC7A6.
- glutamine [extracellular] + leucine [cytosol] + Na+ [extracellular] → glutamine [cytosol] + leucine [extracellular] + Na+ [cytosol]. MAR05625, encoded by SLC7A6 or SLC7A5.
- glutamine [cytosol] + Na+ [extracellular] + proline [extracellular] → glutamine [extracellular] + Na+ [cytosol] + proline [cytosol]. MAR05739, encoded by SLC7A6.
- glutamine [extracellular] + Na+ [extracellular] + proline [cytosol] → glutamine [cytosol] + Na+ [cytosol] + proline [extracellular]. MAR05626, encoded by SLC7A6 or SLC7A5.
- glutamine [cytosol] + Na+ [extracellular] + valine [extracellular] → glutamine [extracellular] + Na+ [cytosol] + valine [cytosol]. MAR05769, encoded by SLC7A6.
- glutamine [extracellular] + Na+ [extracellular] + valine [cytosol] → glutamine [cytosol] + Na+ [cytosol] + valine [extracellular]. MAR05628, encoded by SLC7A6 or SLC7A5.
- glutamine [cytosol] + Na+ [extracellular] + threonine [extracellular] → glutamine [extracellular] + Na+ [cytosol] + threonine [cytosol]. MAR05784, encoded by SLC7A6 or SLC1A5.
- glutamine [extracellular] + Na+ [extracellular] + threonine [cytosol] → glutamine [cytosol] + Na+ [cytosol] + threonine [extracellular]. MAR05629, encoded by SLC7A6 or SLC1A5.
- glutamine [cytosol] + homoserine [extracellular] + Na+ [extracellular] → glutamine [extracellular] + homoserine [cytosol] + Na+ [cytosol]. MAR05799, encoded by SLC7A6.
- glutamine [extracellular] + homoserine [cytosol] + Na+ [extracellular] → glutamine [cytosol] + homoserine [extracellular] + Na+ [cytosol]. MAR05630, encoded by SLC7A6 or SLC7A5.
- glutamine [cytosol] + isoleucine [extracellular] + Na+ [extracellular] → glutamine [extracellular] + isoleucine [cytosol] + Na+ [cytosol]. MAR05814, encoded by SLC7A6.
- glutamine [extracellular] + isoleucine [cytosol] + Na+ [extracellular] → glutamine [cytosol] + isoleucine [extracellular] + Na+ [cytosol]. MAR05631, encoded by SLC7A6 or SLC7A5.
- glutamine [cytosol] + lysine [extracellular] → glutamine [extracellular] + lysine [cytosol]. MAR05909, encoded by SLC7A9 and SLC7A6 and SLC3A1.
- glutamine [extracellular] + lysine [cytosol] + Na+ [extracellular] → glutamine [cytosol] + lysine [extracellular] + Na+ [cytosol]. MAR05837, encoded by SLC7A6.
- glutamine [cytosol] + ornithine [extracellular] → glutamine [extracellular] + ornithine [cytosol]. MAR05941, encoded by SLC7A9 and SLC7A6 and SLC3A1.
- glutamine [extracellular] + Na+ [extracellular] + ornithine [cytosol] → glutamine [cytosol] + Na+ [cytosol] + ornithine [extracellular]. MAR05839, encoded by SLC7A6.
- glutamine [cytosol] + histidine [extracellular] → glutamine [extracellular] + histidine [cytosol]. MAR05957, encoded by SLC7A9 and SLC7A6 and SLC3A1.
- glutamine [extracellular] + histidine [cytosol] + Na+ [extracellular] → glutamine [cytosol] + histidine [extracellular] + Na+ [cytosol]. MAR05840, encoded by SLC7A6.
- D-alanine [cytosol] + glutamine [extracellular] ⇌ D-alanine [extracellular] + glutamine [cytosol]. MAR07643, encoded by SLC7A10 and SLC3A2.
- D-alanine [cytosol] + glycine [extracellular] ⇌ D-alanine [extracellular] + glycine [cytosol]. MAR07644, encoded by SLC7A10 and SLC3A2.
- D-alanine [extracellular] + H+ [extracellular] → D-alanine [cytosol] + H+ [cytosol]. MAR07645, encoded by SLC36A1.
- D-alanine [cytosol] → D-alanine [peroxisome]. MAR07646, encoded by SLC36A1.
- D-alanine [extracellular] → D-alanine [cytosol]. MAR09190, encoded by SLC7A10 and SLC3A2.
- glycine [cytosol] + Na+ [extracellular] + serine [extracellular] → glycine [extracellular] + Na+ [cytosol] + serine [cytosol]. MAR05632, encoded by SLC7A6 or SLC7A5.
- glycine [extracellular] + Na+ [extracellular] + serine [cytosol] → glycine [cytosol] + Na+ [cytosol] + serine [extracellular]. MAR05589, encoded by SLC7A6 or SLC7A5.
- glycine [cytosol] + methionine [extracellular] + Na+ [extracellular] → glycine [extracellular] + methionine [cytosol] + Na+ [cytosol]. MAR05647, encoded by SLC7A6 or SLC7A5.
- glycine [extracellular] + methionine [cytosol] + Na+ [extracellular] → glycine [cytosol] + methionine [extracellular] + Na+ [cytosol]. MAR05590, encoded by SLC7A6 or SLC7A5.
- glycine [cytosol] + Na+ [extracellular] + tryptophan [extracellular] → glycine [extracellular] + Na+ [cytosol] + tryptophan [cytosol]. MAR05662, encoded by SLC7A6 or SLC7A5.
- glycine [extracellular] + Na+ [extracellular] + tryptophan [cytosol] → glycine [cytosol] + Na+ [cytosol] + tryptophan [extracellular]. MAR05591, encoded by SLC7A6 or SLC7A5.
- glycine [cytosol] + Na+ [extracellular] + phenylalanine [extracellular] → glycine [extracellular] + Na+ [cytosol] + phenylalanine [cytosol]. MAR05677, encoded by SLC7A6.
- glycine [extracellular] + Na+ [extracellular] + phenylalanine [cytosol] → glycine [cytosol] + Na+ [cytosol] + phenylalanine [extracellular]. MAR05592, encoded by SLC7A6 or SLC7A5.
- glycine [cytosol] + Na+ [extracellular] + tyrosine [extracellular] → glycine [extracellular] + Na+ [cytosol] + tyrosine [cytosol]. MAR05692, encoded by SLC7A6.
- glycine [extracellular] + Na+ [extracellular] + tyrosine [cytosol] → glycine [cytosol] + Na+ [cytosol] + tyrosine [extracellular]. MAR05593, encoded by SLC7A6 or SLC7A5.
- glycine [cytosol] + leucine [extracellular] + Na+ [extracellular] → glycine [extracellular] + leucine [cytosol] + Na+ [cytosol]. MAR05722, encoded by SLC7A6.
- glycine [extracellular] + leucine [cytosol] + Na+ [extracellular] → glycine [cytosol] + leucine [extracellular] + Na+ [cytosol]. MAR05595, encoded by SLC7A6 or SLC7A5.
- glycine [cytosol] + Na+ [extracellular] + proline [extracellular] → glycine [extracellular] + Na+ [cytosol] + proline [cytosol]. MAR05737, encoded by SLC7A6.
- glycine [extracellular] + Na+ [extracellular] + proline [cytosol] → glycine [cytosol] + Na+ [cytosol] + proline [extracellular]. MAR05596, encoded by SLC7A6 or SLC7A5.
- glycine [cytosol] + Na+ [extracellular] + valine [extracellular] → glycine [extracellular] + Na+ [cytosol] + valine [cytosol]. MAR05767, encoded by SLC7A6.
- glycine [extracellular] + Na+ [extracellular] + valine [cytosol] → glycine [cytosol] + Na+ [cytosol] + valine [extracellular]. MAR05598, encoded by SLC7A6 or SLC7A5.
- glycine [cytosol] + Na+ [extracellular] + threonine [extracellular] → glycine [extracellular] + Na+ [cytosol] + threonine [cytosol]. MAR05782, encoded by SLC7A6.
- glycine [extracellular] + Na+ [extracellular] + threonine [cytosol] → glycine [cytosol] + Na+ [cytosol] + threonine [extracellular]. MAR05599, encoded by SLC7A6 or SLC7A5.
- glycine [cytosol] + homoserine [extracellular] + Na+ [extracellular] → glycine [extracellular] + homoserine [cytosol] + Na+ [cytosol]. MAR05797, encoded by SLC7A6.
- glycine [extracellular] + homoserine [cytosol] + Na+ [extracellular] → glycine [cytosol] + homoserine [extracellular] + Na+ [cytosol]. MAR05600, encoded by SLC7A6 or SLC7A5.
- glycine [cytosol] + isoleucine [extracellular] + Na+ [extracellular] → glycine [extracellular] + isoleucine [cytosol] + Na+ [cytosol]. MAR05812, encoded by SLC7A6.
- glycine [extracellular] + isoleucine [cytosol] + Na+ [extracellular] → glycine [cytosol] + isoleucine [extracellular] + Na+ [cytosol]. MAR05601, encoded by SLC7A6 or SLC7A5.
- glycine [cytosol] + lysine [extracellular] → glycine [extracellular] + lysine [cytosol]. MAR05907, encoded by SLC7A9 and SLC7A6 and SLC3A1.
- glycine [extracellular] + Na+ [extracellular] + ornithine [cytosol] → glycine [cytosol] + Na+ [cytosol] + ornithine [extracellular]. MAR05829, encoded by SLC7A6.
- glycine [cytosol] + ornithine [extracellular] → glycine [extracellular] + ornithine [cytosol]. MAR05939, encoded by SLC7A9 and SLC7A6 and SLC3A1.
- glycine [extracellular] + H+ [extracellular] → glycine [cytosol] + H+ [cytosol]. MAR06371, encoded by SLC36A1 or SLC36A4 or SLC36A3 or SLC36A2.
- glycine [cytosol] + histidine [extracellular] → glycine [extracellular] + histidine [cytosol]. MAR05955, encoded by SLC7A9 and SLC7A6 and SLC3A1.
- D-serine [cytosol] + glycine [extracellular] ⇌ D-serine [extracellular] + glycine [cytosol]. MAR08734, encoded by SLC7A10 and SLC3A2.
- D-serine [cytosol] + glutamine [extracellular] ⇌ D-serine [extracellular] + glutamine [cytosol]. MAR08733, encoded by SLC7A10 and SLC3A2.
- D-serine [extracellular] → D-serine [cytosol]. MAR09191, encoded by SLC7A10 and SLC3A2.
- glutamine [cytosol] + H+ [inner mitochondria] → glutamine [mitochondria] + H+ [mitochondria]. MAR05101, no gene assigned.
- glutamine [mitochondria] + H+ [inner mitochondria] → glutamine [cytosol] + H+ [mitochondria]. MAR05102, no gene assigned.
- glutamine [cytosol] → glutamine [mitochondria]. L-Glutamine Transport via Electroneutral Transporter, no gene assigned.
- ATP [cytosol] + 3 glycine [cytosol] + H2O [cytosol] → ADP [cytosol] + 3 glycine [extracellular] + H+ [cytosol] + Pi [cytosol]. MAR07737, encoded by SLC32A1.
- glycine [extracellular] + H+ [cytosol] + Na+ [extracellular] → glycine [cytosol] + H+ [extracellular] + Na+ [cytosol]. MAR09606, encoded by SLC38A5.
- glycine [cytosol] ⇌ glycine [mitochondria]. MAR05124, encoded by SLC25A38.
- glycine [cytosol] ⇌ glycine [peroxisome]. MAR03848, no gene assigned.
- glycine [lysosome] + H+ [lysosome] ⇌ glycine [cytosol] + H+ [cytosol]. Transport of Glycine   via Proton Symport, Reversible, Lysosomal (EC 2.7.1.31), encoded by SLC36A1.
- ATP [cytosol] + glycine [cytosol] + H2O [cytosol] → ADP [cytosol] + glycine [extracellular] + H+ [cytosol] + Pi [cytosol]. Secretion of Glycine  via Secretory Vesicle (ATP Driven), encoded by SLC32A1.
- chloride [extracellular] + glycine [extracellular] + Na+ [extracellular] → chloride [cytosol] + glycine [cytosol] + Na+ [cytosol]. MAR09616, encoded by SLC6A5 or SLC6A9.
- glycine [endoplasmic reticulum] ⇌ glycine [cytosol]. GLYitr, no gene assigned.
- histidine [cytosol] + Na+ [extracellular] + serine [extracellular] → histidine [extracellular] + Na+ [cytosol] + serine [cytosol]. MAR05845, encoded by SLC7A6.
- histidine [extracellular] + serine [cytosol] → histidine [cytosol] + serine [extracellular]. MAR05958, encoded by SLC7A9 and SLC7A6 and SLC3A1.
- histidine [cytosol] + methionine [extracellular] + Na+ [extracellular] → histidine [extracellular] + methionine [cytosol] + Na+ [cytosol]. MAR05850, encoded by SLC7A6.
- histidine [extracellular] + methionine [cytosol] → histidine [cytosol] + methionine [extracellular]. MAR05959, encoded by SLC7A9 and SLC7A6 and SLC3A1.
- histidine [cytosol] + Na+ [extracellular] + tryptophan [extracellular] → histidine [extracellular] + Na+ [cytosol] + tryptophan [cytosol]. MAR05855, encoded by SLC7A6.
- histidine [extracellular] + tryptophan [cytosol] → histidine [cytosol] + tryptophan [extracellular]. MAR05960, encoded by SLC7A9 and SLC7A6 and SLC3A1.
- histidine [cytosol] + Na+ [extracellular] + phenylalanine [extracellular] → histidine [extracellular] + Na+ [cytosol] + phenylalanine [cytosol]. MAR05860, encoded by SLC7A6.
- histidine [extracellular] + phenylalanine [cytosol] → histidine [cytosol] + phenylalanine [extracellular]. MAR05961, encoded by SLC7A9 and SLC7A6 and SLC3A1.
- histidine [cytosol] + Na+ [extracellular] + tyrosine [extracellular] → histidine [extracellular] + Na+ [cytosol] + tyrosine [cytosol]. MAR05865, encoded by SLC7A6.
- histidine [extracellular] + tyrosine [cytosol] → histidine [cytosol] + tyrosine [extracellular]. MAR05962, encoded by SLC7A9 and SLC7A6 and SLC3A1.
- histidine [cytosol] + leucine [extracellular] + Na+ [extracellular] → histidine [extracellular] + leucine [cytosol] + Na+ [cytosol]. MAR05875, encoded by SLC7A6.
- histidine [extracellular] + leucine [cytosol] → histidine [cytosol] + leucine [extracellular]. MAR05964, encoded by SLC7A9 and SLC7A6 and SLC3A1.
- histidine [cytosol] + Na+ [extracellular] + proline [extracellular] → histidine [extracellular] + Na+ [cytosol] + proline [cytosol]. MAR05880, encoded by SLC7A6.
- histidine [extracellular] + proline [cytosol] → histidine [cytosol] + proline [extracellular]. MAR05965, encoded by SLC7A9 and SLC7A6 and SLC3A1.
- histidine [cytosol] + Na+ [extracellular] + valine [extracellular] → histidine [extracellular] + Na+ [cytosol] + valine [cytosol]. MAR05890, encoded by SLC7A6.
- histidine [extracellular] + valine [cytosol] → histidine [cytosol] + valine [extracellular]. MAR05967, encoded by SLC7A9 and SLC7A6 and SLC3A1.
- histidine [cytosol] + Na+ [extracellular] + threonine [extracellular] → histidine [extracellular] + Na+ [cytosol] + threonine [cytosol]. MAR05895, encoded by SLC7A6.
- histidine [extracellular] + threonine [cytosol] → histidine [cytosol] + threonine [extracellular]. MAR05968, encoded by SLC7A9 and SLC7A6 and SLC3A1.
- histidine [cytosol] + homoserine [extracellular] + Na+ [extracellular] → histidine [extracellular] + homoserine [cytosol] + Na+ [cytosol]. MAR05900, encoded by SLC7A6.
- histidine [extracellular] + homoserine [cytosol] → histidine [cytosol] + homoserine [extracellular]. MAR05969, encoded by SLC7A9 and SLC7A6 and SLC3A1.
- histidine [cytosol] + isoleucine [extracellular] + Na+ [extracellular] → histidine [extracellular] + isoleucine [cytosol] + Na+ [cytosol]. MAR05905, encoded by SLC7A6.
- histidine [extracellular] + isoleucine [cytosol] → histidine [cytosol] + isoleucine [extracellular]. MAR05970, encoded by SLC7A9 and SLC7A6 and SLC3A1.
- H+ [cytosol] + histidine [cytosol] + lysine [mitochondria] → H+ [mitochondria] + histidine [mitochondria] + lysine [cytosol]. MAR06303, encoded by SLC25A2.
- histidine [mitochondria] + lysine [cytosol] + H+ [inner mitochondria] → H+ [mitochondria] + histidine [cytosol] + lysine [mitochondria]. MAR06304, encoded by SLC25A2.
- H+ [cytosol] + histidine [cytosol] + ornithine [mitochondria] → H+ [mitochondria] + histidine [mitochondria] + ornithine [cytosol]. MAR06313, encoded by SLC25A15 or SLC25A2.
- histidine [mitochondria] + ornithine [cytosol] + H+ [inner mitochondria] → H+ [mitochondria] + histidine [cytosol] + ornithine [mitochondria]. MAR06314, encoded by SLC25A15 or SLC25A2.
- citrulline [mitochondria] + histidine [cytosol] + H+ [inner mitochondria] → citrulline [cytosol] + H+ [mitochondria] + histidine [mitochondria]. MAR06316, encoded by SLC25A2.
- citrulline [cytosol] + H+ [cytosol] + lysine [mitochondria] → citrulline [mitochondria] + H+ [mitochondria] + lysine [cytosol]. MAR06305, encoded by SLC25A2.
- citrulline [mitochondria] + lysine [cytosol] + H+ [inner mitochondria] → citrulline [cytosol] + H+ [mitochondria] + lysine [mitochondria]. MAR06306, encoded by SLC25A2.
- citrulline [cytosol] + histidine [mitochondria] + H+ [inner mitochondria] → citrulline [mitochondria] + H+ [mitochondria] + histidine [cytosol]. MAR06315, encoded by SLC25A2.
- citrulline [mitochondria] + ornithine [cytosol] + H+ [inner mitochondria] → citrulline [cytosol] + H+ [mitochondria] + ornithine [mitochondria]. MAR06317, encoded by SLC25A15 or SLC25A2.
- citrulline [cytosol] + H+ [cytosol] + ornithine [mitochondria] → citrulline [mitochondria] + H+ [mitochondria] + ornithine [cytosol]. MAR06318, encoded by SLC25A15 or SLC25A2.
- citrulline [mitochondria] + H+ [inner mitochondria] → citrulline [cytosol] + H+ [mitochondria]. MAR06327, encoded by SLC25A15 or SLC25A2.
- citrulline [mitochondria] ⇌ citrulline [cytosol]. Citrulline Mitochondrial Transport via Proton Antiport (EC 3.2.1.14), encoded by SLC25A15 or SLC25A2.
- citrulline [cytosol] + ornithine [mitochondria] → citrulline [mitochondria] + ornithine [cytosol]. Mitochondrial Carrier (Mc) Tcdb:2.A.29.19.1, encoded by SLC25A2.
- Na+ [extracellular] + ornithine [cytosol] + serine [extracellular] → Na+ [cytosol] + ornithine [extracellular] + serine [cytosol]. MAR05844, encoded by SLC7A6.
- ornithine [extracellular] → ornithine [cytosol]. MAR05094, encoded by SLC7A2 or SLC38A4 or SLC7A1 or SLC7A3.
- methionine [extracellular] + Na+ [extracellular] + ornithine [cytosol] → methionine [cytosol] + Na+ [cytosol] + ornithine [extracellular]. MAR05849, encoded by SLC7A6.
- methionine [cytosol] → methionine [extracellular]. MAR05073, encoded by (SLC7A8 and SLC3A2) or SLC7A2 or SLC7A5 or SLC36A1 or SLC7A1 or SLC43A1 or SLC7A7 or SLC7A3 or SLC43A2.
- methionine [extracellular] + Na+ [extracellular] → methionine [cytosol] + Na+ [cytosol]. MAR05324, encoded by SLC6A15 or SLC38A1 or SLC38A2 or SLC38A4 or SLC6A19 or SLC22A5 or SLC6A14.
- methionine [cytosol] + serine [extracellular] ⇌ methionine [extracellular] + serine [cytosol]. MAR05500, encoded by SLC7A5.
- methionine [cytosol] + tryptophan [extracellular] ⇌ methionine [extracellular] + tryptophan [cytosol]. MAR05512, encoded by SLC7A5.
- methionine [cytosol] + phenylalanine [extracellular] ⇌ methionine [extracellular] + phenylalanine [cytosol]. MAR05513, encoded by SLC7A5.
- methionine [cytosol] + tyrosine [extracellular] ⇌ methionine [extracellular] + tyrosine [cytosol]. MAR05514, encoded by SLC7A5.
- leucine [cytosol] + methionine [extracellular] ⇌ leucine [extracellular] + methionine [cytosol]. MAR05516, encoded by SLC7A5 and SLC3A2.
- leucine [cytosol] ⇌ leucine [extracellular]. MAR05085, encoded by (SLC7A8 and SLC3A2) or SLC7A2 or SLC7A5 or SLC36A1 or SLC7A1 or SLC43A1 or SLC7A7 or SLC7A3 or SLC43A2.
- leucine [extracellular] + Na+ [extracellular] → leucine [cytosol] + Na+ [cytosol]. MAR05315, encoded by SLC7A2 or SLC6A15 or SLC38A1 or SLC38A2 or SLC38A4 or SLC7A1 or SLC7A3 or SLC3A2 or SLC6A19 or SLC6A14.
- leucine [cytosol] + serine [extracellular] ⇌ leucine [extracellular] + serine [cytosol]. MAR05505, encoded by SLC7A5.
- leucine [cytosol] + tryptophan [extracellular] ⇌ leucine [extracellular] + tryptophan [cytosol]. MAR05526, encoded by SLC7A5.
- leucine [cytosol] + phenylalanine [extracellular] ⇌ leucine [extracellular] + phenylalanine [cytosol]. MAR05535, encoded by SLC7A5 or ABCA1.
- leucine [cytosol] + tyrosine [extracellular] ⇌ leucine [extracellular] + tyrosine [cytosol]. MAR05543, encoded by SLC7A5.
- leucine [cytosol] + proline [extracellular] ⇌ leucine [extracellular] + proline [cytosol]. MAR05557, encoded by SLC7A5.
- leucine [cytosol] + valine [extracellular] ⇌ leucine [extracellular] + valine [cytosol]. MAR05559, encoded by SLC7A5.
- leucine [cytosol] + threonine [extracellular] ⇌ leucine [extracellular] + threonine [cytosol]. MAR05560, encoded by SLC7A5.
- homoserine [cytosol] + leucine [extracellular] ⇌ homoserine [extracellular] + leucine [cytosol]. MAR05561, encoded by SLC7A5.
- homoserine [cytosol] ⇌ homoserine [extracellular]. MAR05441, encoded by SLC43A1.
- homoserine [cytosol] + serine [extracellular] ⇌ homoserine [extracellular] + serine [cytosol]. MAR05510, encoded by SLC7A5.
- homoserine [cytosol] + methionine [extracellular] ⇌ homoserine [extracellular] + methionine [cytosol]. MAR05521, encoded by SLC7A5.
- homoserine [cytosol] + tryptophan [extracellular] ⇌ homoserine [extracellular] + tryptophan [cytosol]. MAR05531, encoded by SLC7A5 or ABCA1.
- homoserine [cytosol] + phenylalanine [extracellular] ⇌ homoserine [extracellular] + phenylalanine [cytosol]. MAR05540, encoded by SLC7A5 or ABCA1.
- homoserine [cytosol] + tyrosine [extracellular] ⇌ homoserine [extracellular] + tyrosine [cytosol]. MAR05548, encoded by SLC7A5.
- homoserine [cytosol] + proline [extracellular] ⇌ homoserine [extracellular] + proline [cytosol]. MAR05566, encoded by SLC7A5.
- homoserine [cytosol] + valine [extracellular] ⇌ homoserine [extracellular] + valine [cytosol]. MAR05573, encoded by SLC7A5.
- homoserine [cytosol] + threonine [extracellular] ⇌ homoserine [extracellular] + threonine [cytosol]. MAR05575, encoded by SLC7A5.
- homoserine [cytosol] + isoleucine [extracellular] ⇌ homoserine [extracellular] + isoleucine [cytosol]. MAR05577, encoded by SLC7A5.
- homoserine [extracellular] + Na+ [extracellular] + serine [cytosol] → homoserine [cytosol] + Na+ [cytosol] + serine [extracellular]. MAR05800, encoded by SLC7A6.
- homoserine [cytosol] + Na+ [extracellular] + serine [extracellular] → homoserine [extracellular] + Na+ [cytosol] + serine [cytosol]. MAR05645, encoded by SLC7A6 or SLC7A5.
- homoserine [extracellular] + methionine [cytosol] + Na+ [extracellular] → homoserine [cytosol] + methionine [extracellular] + Na+ [cytosol]. MAR05801, encoded by SLC7A6.
- homoserine [cytosol] + methionine [extracellular] + Na+ [extracellular] → homoserine [extracellular] + methionine [cytosol] + Na+ [cytosol]. MAR05660, encoded by SLC7A6 or SLC7A5.
- homoserine [extracellular] + Na+ [extracellular] + tryptophan [cytosol] → homoserine [cytosol] + Na+ [cytosol] + tryptophan [extracellular]. MAR05802, encoded by SLC7A6.
- homoserine [cytosol] + Na+ [extracellular] + tryptophan [extracellular] → homoserine [extracellular] + Na+ [cytosol] + tryptophan [cytosol]. MAR05675, encoded by SLC7A6 or SLC7A5.
- homoserine [extracellular] + Na+ [extracellular] + phenylalanine [cytosol] → homoserine [cytosol] + Na+ [cytosol] + phenylalanine [extracellular]. MAR05803, encoded by SLC7A6.

Subsystem: Transport